Glycine and Serine Metabolism in Saccharomyces cerevisiae S288C
Subsystem of iMM904 (cselig/COBRApy_tools), a genome-scale metabolic model of Saccharomyces cerevisiae S288C. It holds 19 reactions and 17 genes.

1. Alanine glyoxylate aminotransferase irreversible (AGTi), EC 2.6.1.44
   L Alanine + Glyoxylate → Glycine + Pyruvate  (cytosol)
   Genes: AGX1

2. glycine hydroxymethyltransferase reversible (GHMT2r), EC 2.1.2.1
   L Serine + 5 6 7 8 Tetrahydrofolate ⇌ Glycine + H2O + 5 10 Methylenetetrahydrofolate  (cytosol)
   Genes: SHM2

3. glycine hydroxymethyltransferase reversible mitochondrial (GHMT2rm), EC 2.1.2.1
   L Serine + 5 6 7 8 Tetrahydrofolate ⇌ Glycine + H2O + 5 10 Methylenetetrahydrofolate  (mitochondria)
   Genes: SHM1

4. glycine cleavage complex lipoamide mitochondrial (GCC2am), EC 1.4.4.2
   Glycine + H + Lipoamide ⇌ S aminomethyldihydrolipoamide + CO2  (mitochondria)
   Genes: GCV1 and GCV2 and GCV3 and LPD1

5. glycine cleavage system lipoamide irreversible mitochondrial (GCC2bim), EC 2.1.2.10
   S aminomethyldihydrolipoamide + 5 6 7 8 Tetrahydrofolate → Dihydrolipoamide + 5 10 Methylenetetrahydrofolate + Ammonium  (mitochondria)
   Genes: GCV1 and GCV2 and GCV3 and LPD1

6. glycine cleavage complex lipoamide mitochondrial (GCC2cm), EC 1.8.1.4
   Dihydrolipoamide + NAD+ ⇌ H + Lipoamide + Nicotinamide adenine dinucleotide reduced  (mitochondria)
   Genes: GCV1 and GCV2 and GCV3 and LPD1

7. glycine cleavage complex lipoylprotein mitochondrial (GCCam), EC 1.4.4.2
   Glycine + H + Lipoylprotein ⇌ S Aminomethyldihydrolipoylprotein + CO2  (mitochondria)
   Genes: GCV1 and GCV2 and GCV3 and LPD1

8. glycine cleavage complex lipoylprotein irreversible mitochondrial (GCCbim), EC 2.1.2.10
   S Aminomethyldihydrolipoylprotein + 5 6 7 8 Tetrahydrofolate → Dihydrolipolprotein + 5 10 Methylenetetrahydrofolate + Ammonium  (mitochondria)
   Genes: GCV1 and GCV2 and GCV3 and LPD1

9. glycine cleavage complex lipoylprotein mitochondrial (GCCcm), EC 1.8.1.4
   Dihydrolipolprotein + NAD+ ⇌ H + Lipoylprotein + Nicotinamide adenine dinucleotide reduced  (mitochondria)
   Genes: GCV1 and GCV2 and GCV3 and LPD1

10. glycine cleavage system mitochondrial (GLYCLm), EC 2.1.2.10
   Glycine + NAD+ + 5 6 7 8 Tetrahydrofolate → CO2 + 5 10 Methylenetetrahydrofolate + Nicotinamide adenine dinucleotide reduced + Ammonium  (mitochondria)
   Genes: GCV1 and GCV2 and GCV3 and LPD1

11. homoserine dehydrogenase NADH irreversible (HSDxi), EC 1.1.1.3
   L Aspartate 4 semialdehyde + H + Nicotinamide adenine dinucleotide reduced → L Homoserine + NAD+  (cytosol)
   Genes: HOM6

12. homoserine kinase (HSK), EC 2.7.1.39
   ATP + L Homoserine → ADP + H + O Phospho L homoserine  (cytosol)
   Genes: THR1

13. homoserine dehydrogenase NADP irreversible (HSDyi), EC 1.1.1.3
   L Aspartate 4 semialdehyde + H + Nicotinamide adenine dinucleotide phosphate reduced → L Homoserine + NADP+  (cytosol)
   Genes: HOM6

14. phosphoglycerate dehydrogenase (PGCD), EC 1.1.1.95
   3 Phospho D glycerate + NAD+ → 3 Phosphohydroxypyruvate + H + Nicotinamide adenine dinucleotide reduced  (cytosol)
   Genes: SER3 or SER33

15. phosphoserine transaminase (PSERT), EC 2.6.1.52
   3 Phosphohydroxypyruvate + L Glutamate → 2 Oxoglutarate + O Phospho L serine  (cytosol)
   Genes: SER1

16. phosphoserine phosphatase L serine (PSP_L), EC 3.1.3.3
   H2O + O Phospho L serine → Phosphate + L Serine  (cytosol)
   Genes: SER2

17. cystathionine beta synthase (CYSTS), EC 4.2.1.22
   L Homocysteine + L Serine → L Cystathionine + H2O  (cytosol)
   Genes: CYS4

18. L serine dehydrogenase (LSERDHr), EC 1.1.1.276
   NADP+ + L Serine ⇌ 2 Aminomalonate semialdehyde + H + Nicotinamide adenine dinucleotide phosphate reduced  (cytosol)
   Genes: ORA1

19. L serine deaminase (SERD_L), EC 4.3.1.17
   L Serine → Ammonium + Pyruvate  (cytosol)
   Genes: CHA1 or SDL1

Genes: AGX1, CYS4, GCV1, GCV2, GCV3, LPD1, SHM2, SHM1, HOM6, THR1, ORA1, SER3, SER33, SER1, SER2, CHA1, SDL1